One subsystem of NT5052 (franciscozorrilla/melanie_screen_GEMs), a genome-scale metabolic model of an organism or community that the file does not name: 3 reactions and 6 genes.
The model file names no subsystems; reactions are grouped by the subsystem or pathway that their identifiers have in BiGG, VMH, KEGG or MetaCyc, so a group may be only a fragment of its pathway.

- 2-Oxoglutarate + CoA + H+ + Oxidized ferredoxin → CO2 + Succinyl-CoA + Reduced ferredoxin in the cytosol. 2-oxoglutarate synthase (rev) (EC 1.2.7.3), no gene assigned.
- ATP + Bicarbonate + Pyruvate → ADP + H+ + Oxaloacetate + Phosphate in the cytosol. Pyruvate carboxylase (EC 6.4.1.1), encoded by NZ_JADNLF010000006_1_147 or NZ_JADNLF010000009_1_91 or NZ_JADNLF010000009_1_92 or (NZ_JADNLF010000008_1_61 and NZ_JADNLF010000009_1_92).
- NAD+ + Dihydrolipoamide → H+ + NADH + Lipoamide in the cytosol. Pyruvate dehydrogenase (dihydrolipoamide dehydrogenase) reversible (EC 1.8.1.4), encoded by NZ_JADNLF010000001_1_90 or NZ_JADNLF010000010_1_62.

Genes: NZ_JADNLF010000006_1_147, NZ_JADNLF010000009_1_91, NZ_JADNLF010000009_1_92, NZ_JADNLF010000008_1_61, NZ_JADNLF010000001_1_90, NZ_JADNLF010000010_1_62

Subsystem: TCA cycle